1496.5986.PATRIC.KEGGprot.bhi (csbl/cdifficile_diet_interactions): Pyrimidine metabolism
Organism: an organism or community that the file does not name
59 reactions and 55 genes.
The model file names no subsystems; reactions are grouped by the subsystem or pathway that their identifiers have in BiGG, VMH, KEGG or MetaCyc, so a group may be only a fragment of its pathway.
Gene identifiers with a prefix, such as csh:Closa_3590, appear to be sequence matches in KEGG and can belong to other species.

1. 5'-Nucleotidase (Dcmp) (rxn29952_c), EC 3.1.3.-, 3.1.3.5
   dCMP + H2O => Deoxycytidine + Phosphate  (cytosol)
   Genes: csh:Closa_3590 or caqu:CAQU_08040 or tco:Theco_1499 or cdf:CD630_25370 or cck:Ccar_23420

2. Deoxycytidine aminohydrolase (rxn01800_c), EC 3.5.4.14, 3.5.4.5
   H2O + H+ + Deoxycytidine <=> NH3 + Deoxyuridine  (cytosol)
   Genes: cdf:CD630_24380

3. deoxyuridine:orthophosphate 2-deoxy-D-ribosyltransferase (rxn01799_c), EC 2.4.2.1, 2.4.2.23, 2.4.2.3
   Phosphate + Deoxyuridine <=> Uracil + deoxyribose-1-phosphate  (cytosol)
   Genes: cdc:CD196_1084 or ols:Olsu_1422 or pdc:CDIF630_01374

4. Uridine:Phosphate Alpha-D-Ribosyltransferase (rxn01366_c), EC 2.4.2.2, 2.4.2.3
   Phosphate + Uridine <=> Uracil + Ribose 1-phosphate  (cytosol)
   Genes: cdf:CD630_16600 or pdc:CDIF630_01374

5. UMP diphosphorylase (rxn29942_c), EC 2.4.2.9
   Uracil + PRPP => PPi + H+ + UMP  (cytosol)
   Genes: cdf:CD630_34790 or cdf:CD630_25950

6. Ump Kinase (rxn32095_c), EC 2.7.4.14, 2.7.4.22, 2.7.4.4
   UMP + ATP + H+ <=> UDP + ADP  (cytosol)
   Genes: cdf:CD630_21380 or cdf:CD630_18160

7. ITP:uridine 5'-phosphotransferase (rxn00715_c), EC 2.7.1.48
   ITP + Uridine <=> IDP + H+ + UMP  (cytosol)
   Genes: ial:IALB_0134 or cdf:CD630_05570

8. ITP:cytidine 5'-phosphotransferase (rxn00707_c), EC 2.7.1.48
   ITP + Cytidine <=> CMP + H+ + IDP  (cytosol)
   Genes: ial:IALB_0134 or cdf:CD630_05570

9. dUTP:uridine 5'-phosphotransferase (rxn01679_c), EC 2.7.1.48
   dUTP + Uridine <=> dUDP + H+ + UMP  (cytosol)
   Genes: ial:IALB_0134 or cdf:CD630_05570

10. dGTP:uridine 5'-phosphotransferase (rxn01370_c), EC 2.7.1.48
   dGTP + Uridine <=> dGDP + H+ + UMP  (cytosol)
   Genes: ial:IALB_0134 or cdf:CD630_05570

11. GTP:uridine 5'-phosphotransferase (rxn38833_c), EC 2.7.1.48
   GTP + Uridine <=> GDP + H+ + UMP  (cytosol)
   Genes: ial:IALB_0134 or cdf:CD630_05570

12. UTP:uridine 5'-phosphotransferase (rxn00712_c), EC 2.7.1.48
   UTP + Uridine <=> UDP + H+ + UMP  (cytosol)
   Genes: ial:IALB_0134 or cdf:CD630_05570

13. dCTP:uridine 5'-phosphotransferase (rxn01674_c), EC 2.7.1.48
   Uridine + dCTP <=> H+ + UMP + dCDP  (cytosol)
   Genes: ial:IALB_0134 or cdf:CD630_05570

14. dTTP:uridine 5'-phosphotransferase (rxn01516_c), EC 2.7.1.48
   Uridine + TTP <=> H+ + UMP + dTDP  (cytosol)
   Genes: ial:IALB_0134 or cdf:CD630_05570

15. ATP:uridine 5'-phosphotransferase (rxn38831_c), EC 2.7.1.48
   ATP + Uridine <=> ADP + H+ + UMP  (cytosol)
   Genes: ial:IALB_0134 or cdf:CD630_05570

16. dATP:uridine 5'-phosphotransferase (rxn01129_c), EC 2.7.1.48
   dATP + Uridine <=> H+ + UMP + dADP  (cytosol)
   Genes: ial:IALB_0134 or cdf:CD630_05570

17. Rxnqt-4150 (rxn31059_c), EC 3.1.3.5
   H2O + UMP => Phosphate + Uridine  (cytosol)
   Genes: csh:Closa_3590 or caqu:CAQU_08040 or tco:Theco_1499 or cdf:CD630_25370 or cck:Ccar_23420

18. Cytidine Deaminase (rxn33463_c), EC 3.5.4.5
   H2O + H+ + Cytidine <=> NH3 + Uridine  (cytosol)
   Genes: cdf:CD630_24380

19. dATP:cytidine 5'-phosphotransferase (rxn01128_c), EC 2.7.1.48
   dATP + Cytidine <=> dADP + CMP + H+  (cytosol)
   Genes: ial:IALB_0134 or cdf:CD630_05570

20. dTTP:cytidine 5'-phosphotransferase (rxn01515_c), EC 2.7.1.48
   TTP + Cytidine <=> CMP + H+ + dTDP  (cytosol)
   Genes: ial:IALB_0134 or cdf:CD630_05570

21. Thymidylate Kinase (rxn33672_c), EC 2.7.4.12, 2.7.4.13, 2.7.4.9
   ATP + H+ + dTMP <=> ADP + dTDP  (cytosol)
   Genes: cdf:CD630_35500

22. dCTP:cytidine 5'-phosphotransferase (rxn01705_c), EC 2.7.1.48
   dCTP + Cytidine <=> CMP + dCDP + H+  (cytosol)
   Genes: ial:IALB_0134 or cdf:CD630_05570

23. Cytidylate Kinase (rxn28376_c), EC 2.7.4.14, 2.7.4.25
   ATP + H+ + dCMP <=> ADP + dCDP  (cytosol)
   Genes: cdf:CD630_18160

24. dGTP:cytidine 5'-phosphotransferase (rxn01510_c), EC 2.7.1.48
   dGTP + Cytidine <=> CMP + H+ + dGDP  (cytosol)
   Genes: ial:IALB_0134 or cdf:CD630_05570

25. dUTP:cytidine 5'-phosphotransferase (rxn01706_c), EC 2.7.1.48
   dUTP + Cytidine <=> CMP + H+ + dUDP  (cytosol)
   Genes: ial:IALB_0134 or cdf:CD630_05570

26. Cytidine:orthophosphate alpha-D-ribosyltransferase (rxn01648_c), EC 2.4.2.2
   Cytosine + Ribose 1-phosphate => Phosphate + Cytidine  (cytosol)
   Genes: cdf:CD630_16600 or pdc:CDIF630_01374

27. UTP:cytidine 5'-phosphotransferase (rxn00368_c), EC 2.7.1.48
   UTP + Cytidine <=> UDP + CMP + H+  (cytosol)
   Genes: ial:IALB_0134 or cdf:CD630_05570

28. ATP:cytidine 5'-phosphotransferase (rxn00365_c), EC 2.7.1.-, 2.7.1.213, 2.7.1.48
   ATP + Cytidine <=> ADP + CMP + H+  (cytosol)
   Genes: ial:IALB_0134 or cdf:CD630_05570

29. GTP:cytidine 5'-phosphotransferase (rxn00369_c), EC 2.7.1.-, 2.7.1.48
   GTP + Cytidine <=> GDP + CMP + H+  (cytosol)
   Genes: ial:IALB_0134 or cdf:CD630_05570

30. Thymidine:Phosphate Deoxy-Alpha-D-Ribosyltransferase (rxn01146_c), EC 2.4.2.2, 2.4.2.4
   Phosphate + Thymidine <=> deoxyribose-1-phosphate + Thymine  (cytosol)
   Genes: cdf:CD630_16600 or pdc:CDIF630_01374

31. 5-Methylcytosine aminohydrolase (rxn01025_c), EC 3.5.4.1
   5-Methylcytosine + H2O + H+ <=> Thymine + NH3  (cytosol)
   Genes: loki:Lokiarch_40350

32. ATP:deoxyuridine 5'-phosphotransferase (rxn01518_c), EC 2.7.1.21
   ATP + Deoxyuridine <=> ADP + H+ + dUMP  (cytosol)

33. 5'-Nucleotidase (Dump) (rxn29956_c), EC 3.1.3.5
   dUMP + H2O => Deoxyuridine + Phosphate  (cytosol)
   Genes: csh:Closa_3590 or caqu:CAQU_08040 or tco:Theco_1499 or cdf:CD630_25370 or cck:Ccar_23420

34. 5,10-Methylenetetrahydrofolate,Nadph:Dump C-Methyltransferase (rxn04464_c), EC 2.1.1.148
   FADH2 + 5-10-Methylenetetrahydrofolate + dUMP <=> FAD + Tetrahydrofolate + dTMP  (cytosol)
   Genes: cdf:CD630_00540

35. 5'-nucleotidase (dTMP) (rxn29955_c), EC 3.1.3.35, 3.1.3.5
   dTMP + H2O => Thymidine + Phosphate  (cytosol)
   Genes: csh:Closa_3590 or caqu:CAQU_08040 or tco:Theco_1499 or cdf:CD630_25370 or cck:Ccar_23420

36. Dcmp Aminohydrolase (rxn31917_c), EC 3.5.4.12
   H2O + H+ + dCMP <=> NH3 + dUMP  (cytosol)
   Genes: cdf:CD630_34770 or cdf:CD630_18990

37. Cytidine-5'-Monophosphate Phosphohydrolase (rxn32982_c), EC 3.1.3.5, 3.1.3.91
   H2O + CMP => Phosphate + Cytidine  (cytosol)
   Genes: csh:Closa_3590 or caqu:CAQU_08040 or tco:Theco_1499 or cdf:CD630_25370 or cck:Ccar_23420

38. CARBPSYN-RXN (rxn38060_c), EC 6.3.5.5
   H2CO3 + H2O + 2 ATP + L-Glutamine => Carbamoylphosphate + 2 ADP + Phosphate + L-Glutamate + 2 H+  (cytosol)
   Genes: cdf:CD630_35890 or cdf:CD630_35880 or ctc:CTC_01706 or haxi:HAALTHF_04080n or cdf:CD630_35900 or cdf:CD630_35910

39. Cytosine aminohydrolase (rxn00717_c), EC 3.5.4.1
   H2O + H+ + Cytosine => NH3 + Uracil  (cytosol)
   Genes: loki:Lokiarch_40350

40. Dihydropyrimidinase (rxn31924_c), EC 3.5.2.2
   Hydrouracil + H2O <=> 3-Ureidopropanoate + H+  (cytosol)
   Genes: cdf:CD630_31780 or cdf:CD630_20830

41. Beta-ureidopropionase (rxn33392_c), EC 3.5.1.6
   H2O + 2 H+ + 3-Ureidopropanoate => CO2 + NH3 + beta-Alanine  (cytosol)
   Genes: rge:RGE_10000

42. 5,6-Dihydrothymine amidohydrolase (rxn02190_c), EC 3.5.2.2
   Dihydrothymine + H2O <=> 3-Ureidoisobutyrate + H+  (cytosol)
   Genes: cdf:CD630_31780 or cdf:CD630_20830

43. 3-Ureidoisobutyrate amidohydrolase (rxn15490_c), EC 3.5.1.6
   H2O + 2 H+ + 3-Ureidoisobutyrate => L-3-Amino-isobutyrate + CO2 + NH3  (cytosol)
   Genes: rge:RGE_10000

44. Dutp Pyrophosphatase (rxn32257_c), EC 3.6.1.19, 3.6.1.23
   H2O + dUTP => PPi + 2 H+ + dUMP  (cytosol)
   Genes: cst:CLOST_0588 or fat:DVK85_12320 or cdf:CD630_24030 or ntr:B0W44_04475

45. Thioredoxin Reductase (Nadph) (rxn32758_c), EC 1.6.4.5, 1.8.1.9
   NADPH + H+ + trdox <=> NADP + trdrd  (cytosol)
   Genes: mkr:MKOR_10210 or cdf:CD630_23560 or cdf:CD630_21170 or chy:CHY_0560 or mcht:MCHIJ_41150 or pdc:CDIF630_01876

46. Dihydroorotase (rxn35449_c), EC 3.5.2.3
   N-Carbamoyl-L-aspartate + H+ <=> H2O + S-Dihydroorotate  (cytosol)
   Genes: cdf:CD630_36430 or cdc:CD196_1398 or str:Sterm_0675

47. Dihydroorotate Dehydrogenase (Ambiguous) (rxn38082_c), EC 1.3.3.1, 1.3.98.1
   S-Dihydroorotate + O2 => Orotate + H2O2  (cytosol)
   Genes: cdc:CD196_1941

48. (S)-Dihydroorotate:Nad+ Oxidoreductase (rxn01361_c), EC 1.3.1.14, 1.3.3.2
   NAD + S-Dihydroorotate <=> NADH + H+ + Orotate  (cytosol)
   Genes: abi:Aboo_0832 or tsu:Tresu_2513 or roc:HF520_15120 or cdf:CD630_01860

49. OPRT (rxn38243_c), EC 2.4.2.10
   Orotidylic acid + PPi + H+ <=> PRPP + Orotate  (cytosol)
   Genes: cdf:CD630_01870

50. 2',3'-Cyclic UMP 3'-nucleotidohydrolase (rxn19341_c), EC 3.1.4.16
   2',3'-Cyclic UMP + H2O <=> 3'-UMP + H+  (cytosol)
   Genes: psor:RSJ16_04585 or psor:RSJ16_04590 or cck:Ccar_23420

51. 3'-nucleotidase (3'-UMP) (rxn17767_c), EC 3.1.3.6
   H2O + 3'-UMP => Phosphate + Uridine  (cytosol)
   Genes: psor:RSJ16_04585 or psor:RSJ16_04590 or cck:Ccar_23420

52. 2',3'-Cyclic CMP 3'-nucleotidohydrolase (rxn19340_c), EC 3.1.4.16
   2',3'-Cyclic CMP + H2O <=> 3'-CMP + H+  (cytosol)
   Genes: psor:RSJ16_04585 or psor:RSJ16_04590 or cck:Ccar_23420

53. 3'-nucleotidase (3'-cMP) (rxn17766_c), EC 3.1.3.6
   H2O + 3'-CMP => Phosphate + Cytidine  (cytosol)
   Genes: psor:RSJ16_04585 or psor:RSJ16_04590 or cck:Ccar_23420

54. Cytidylate Kinase (rxn27766_c), EC 2.7.4.14, 2.7.4.25
   ATP + CMP + H+ <=> ADP + CDP  (cytosol)
   Genes: cdf:CD630_18160

55. P1,P4-Bis(5'-Uridyl)-Tetraphosphate Uridylohydrolase (rxn00714_c), EC 3.6.1.17
   UppppU + H2O => UTP + H+ + UMP  (cytosol)
   Genes: tth:TT_C1859

56. CTP synthase (rxn33242_c), EC 6.3.4.2
   H2O + ATP + L-Glutamine + UTP => ADP + Phosphate + L-Glutamate + CTP + 2 H+  (cytosol)
   Genes: hhm:BN341_18130

57. Utp:Ammonia Ligase (Adp-Forming) (rxn32058_c), EC 6.3.4.2
   ATP + NH3 + UTP => ADP + Phosphate + CTP + 2 H+  (cytosol)
   Genes: hhm:BN341_18130

58. 3-Hydroxypropionate:Nadp+ Oxidoreductase (rxn16149_c), EC 1.1.1.-, 1.1.1.298
   Hydracrylic acid + NADP <=> 3-Oxopropanoate + NADPH + H+  (cytosol)
   Genes: ccun:CCUN_0826

59. ODCase (rxn38244_c), EC 4.1.1.23
   H+ + Orotidylic acid => CO2 + UMP  (cytosol)
   Genes: cdf:CD630_35920